# De Novo Triacylglycerol Biosynthesis TG(a-21:0/13:0/18:0) (SMP0037930, PW038834)

Organism: Homo sapiens
Category: Metabolic

## Summary
A triglyceride (TG, triacylglycerol, TAG, or triacylglyceride) is an ester derived from glycerol and three fatty acids. Triglycerides are the main constituents of body fat in humans and other animals, as well as vegetable fat. They are also present in the blood to enable the bidirectional transference of adipose fat and blood glucose from the liver, and are a major component of human skin oils. (Wikipedia) De novo biosynthesis of triglycerides is also known as the phosphatidic acid pathway, and it is mainly associated with the liver and adipose tissue. All membrane-localized enzymes are coloured dark green in the image. First, dihydroxyacetone phosphate (or glycerone phosphate) from glycolysis is used by the cytosolic enzyme glycerol-3-phosphate dehydrogenase [NAD(+)] to synthesize sn-glycerol 3-phosphate. Second, the mitochondrial outer membrane enzyme glycerol-3-phosphate acyltransferase esterifies an acyl-group to the sn-1 position of sn-glycerol 3-phosphate to form 1-acyl-sn-glycerol 3-phosphate (lysophosphatidic acid or LPA). The next three steps are localized to the endoplasmic reticulum membrane. The enzyme 1-acyl-sn-glycerol-3-phosphate acyltransferase converts LPA into phosphatidic acid (1,2-diacyl-sn-glycerol 3-phosphate) by esterifying an acyl-group to the sn-2 position of the glycerol backbone. Next, magnesium-dependent phosphatidate phosphatase catalyzes the conversion of phosphatidic acid into diacylglycerol. Last, the enzyme diacylglycerol O-acyltransferase synthesizes triacylglycerol from diacylglycerol and a fatty acyl-CoA.

## Steps
1. NADH + Dihydroxyacetone phosphate + Hydrogen Ion => NAD + Glycerol 3-phosphate; catalysed by Glycerol-3-phosphate dehydrogenase [NAD(+)], cytoplasmic (GPD1)
2. Anteisoheneicosanoyl-CoA + Glycerol 3-phosphate => Coenzyme A + LPA(a-21:0/0:0); catalysed by Glycerol-3-phosphate acyltransferase 1, mitochondrial (GPAM)
3. Tridecanoyl-CoA + LPA(a-21:0/0:0) => Coenzyme A + PA(a-21:0/13:0); catalysed by 1-acyl-sn-glycerol-3-phosphate acyltransferase alpha (AGPAT1)
4. PA(a-21:0/13:0) + Water => DG(a-21:0/13:0/0:0) + Phosphate; catalysed by Phosphatidate phosphatase LPIN1 (LPIN1)
5. DG(a-21:0/13:0/0:0) + Stearoyl-CoA => TG(a-21:0/13:0/18:0) + Coenzyme A; catalysed by Diacylglycerol O-acyltransferase 1 (DGAT1)

## Linked pathways
Glycolysis via Dihydroxyacetone phosphate

## Proteins
Glycerol-3-phosphate acyltransferase 1, mitochondrial (GPAM, Q9HCL2); Glycerol-3-phosphate dehydrogenase [NAD(+)], cytoplasmic (GPD1, P21695); 1-acyl-sn-glycerol-3-phosphate acyltransferase alpha (AGPAT1, Q99943); Diacylglycerol O-acyltransferase 1 (DGAT1, O75907); Phosphatidate phosphatase LPIN1 (LPIN1, Q14693)

## Metabolites
Anteisoheneicosanoyl-CoA; Coenzyme A; DG(a-21:0/13:0/0:0); Dihydroxyacetone phosphate; Glycerol 3-phosphate; Hydrogen Ion; LPA(a-21:0/0:0); NAD; NADH; PA(a-21:0/13:0); Phosphate; Stearoyl-CoA; TG(a-21:0/13:0/18:0); Tridecanoyl-CoA; Water

## References
PMID 18238778, PMID 21873652, PMID 16214399, PMID 8944226, PMID 24549054, PMID 7772607, PMID 14702039, PMID 17974005